One subsystem of workspaceFinalTests12thSep (franciscozorrilla/Chalmers-iGEM2018), a genome-scale metabolic model of an organism or community that the file does not name: 22 reactions and 14 genes.

- acetyl-CoA + ATP + bicarbonate -> ADP + H+ + malonyl-CoA + phosphate in the system. acetyl-Coa carboxylase (EC 6.3.4.14, 6.4.1.2), encoded by (KQC45092.1 and KQC41338.1) or KQC41338.1 or KQC41957.1. Reaction included by getModelFromHomology
- malonyl-CoA + ACP1 <-> carboxyacetyl-ACP + CoA in the system. malonyl-CoA-ACP transacylase (EC 2.3.1.39), encoded by KQC42800.1 and KQC40945.1. Reaction included by getModelFromHomology
- acetyl-ACP + carboxyacetyl-ACP + H+ -> CO2 + ACP1 + acetoacetyl-ACP in the system. B-ketoacyl-ACP synthase (acetoacetyl-ACP) (EC 2.3.1.41), encoded by KQC44375.1 and KQC42800.1. Reaction included by getModelFromHomology
- H+ + NADPH + acetoacetyl-ACP -> NADP(+) + 3-hydroxybutanoyl-ACP in the system. 3-oxoacyl-ACP reductase (3-hydroxybutanoyl-ACP) (EC 1.1.1.100), encoded by KQC42680.1. Reaction included by getModelFromHomology
- carboxyacetyl-ACP + H+ + butanoyl-ACP -> CO2 + ACP1 + 3-oxo-hexanoyl-ACP in the system. B-ketoacyl-ACP synthase (3-oxo-hexanoyl-ACP) (EC 2.3.1.41), encoded by KQC44375.1 and KQC42800.1. Reaction included by getModelFromHomology
- H+ + NADPH + 3-oxo-hexanoyl-ACP -> NADP(+) + 3-hydroxyhexanoyl-ACP in the system. 3-oxoacyl-ACP reductase (3-hydroxyhexanoyl-ACP) (EC 1.1.1.100), encoded by KQC42680.1. Reaction included by getModelFromHomology
- carboxyacetyl-ACP + H+ + hexanoyl-ACP -> CO2 + ACP1 + 3-oxo-octanoyl-ACP in the system. B-ketoacyl-ACP synthase (3-oxo-octanoyl-ACP) (EC 2.3.1.41), encoded by KQC44375.1 and KQC42800.1. Reaction included by getModelFromHomology
- H+ + NADPH + 3-oxo-octanoyl-ACP -> NADP(+) + 3-hydroxyoctanoyl-ACP in the system. 3-oxoacyl-ACP reductase (3-hydroxyoctanoyl-ACP) (EC 1.1.1.100), encoded by KQC42680.1. Reaction included by getModelFromHomology
- acetyl-CoA + 21 H+ + 7 malonyl-CoA + 14 NADPH -> 7 CO2 + 7 CoA + 7 H2O + 14 NADP(+) + palmitoyl-CoA in the system. fatty-acyl-CoA synthase (n-C16:0CoA) (EC 2.3.1.86), encoded by KQC42790.1 and KQC40410.1. Reaction included by getModelFromHomology
- ATP + CoA + palmitate <-> AMP + diphosphate + palmitoyl-CoA in the system. fatty-acid--CoA ligase (hexadecanoate) (EC 6.2.1.3), encoded by KQC40859.1 or KQC41996.1 or KQC43218.1 or KQC44326.1. Reaction included by getModelFromHomology
- acetyl-CoA + 24 H+ + 8 malonyl-CoA + 16 NADPH -> 8 CO2 + 8 CoA + 8 H2O + 16 NADP(+) + stearoyl-CoA in the system. fatty-acyl-CoA synthase (n-C18:0CoA) (EC 2.3.1.86), encoded by KQC42790.1 and KQC40410.1. Reaction included by getModelFromHomology
- ATP + CoA + stearate <-> AMP + diphosphate + stearoyl-CoA in the system. fatty-acid--CoA ligase (octadecanoate), ER membrane (EC 6.2.1.3), encoded by KQC40859.1 or KQC41996.1 or KQC43218.1 or KQC44326.1. Reaction included by getModelFromHomology
- ATP + CoA + decanoate <-> AMP + decanoyl-CoA + diphosphate in the system. fatty-acid--CoA ligase (decanoate) (EC 6.2.1.3), encoded by KQC44326.1. Reaction included by getModelFromHomology
- ATP + CoA + laurate <-> AMP + diphosphate + lauroyl-CoA in the system. fatty-acid--CoA ligase (dodecanoate) (EC 6.2.1.3), encoded by KQC40859.1 or KQC41996.1 or KQC43218.1 or KQC44326.1. Reaction included by getModelFromHomology
- ATP + CoA + octanoate <-> AMP + diphosphate + octanoyl-CoA in the system. fatty-acid--CoA ligase (octanoate) (EC 6.2.1.3), encoded by KQC44326.1. Reaction included by getModelFromHomology
- ATP + CoA + myristate <-> AMP + diphosphate + myristoyl-CoA in the system. fatty-acid--CoA ligase (tetradecanoate) (EC 6.2.1.3), encoded by KQC40859.1 or KQC41996.1 or KQC43218.1 or KQC44326.1. Reaction included by getModelFromHomology
- ATP + CoA + palmitoleate <-> AMP + diphosphate + palmitoleoyl-CoA(4-) in the system. fatty-acid--CoA ligase (hexadecenoate), ER membrane (EC 6.2.1.3), encoded by KQC40859.1 or KQC41996.1 or KQC43218.1 or KQC44326.1. Reaction included by getModelFromHomology
- ATP + CoA + oleate <-> AMP + diphosphate + oleoyl-CoA in the system. fatty-acid--CoA ligase (octadecenoate), ER membrane (EC 6.2.1.3), encoded by KQC40859.1 or KQC41996.1 or KQC43218.1 or KQC44326.1. Reaction included by getModelFromHomology
- ATP + CoA + arachidate <-> AMP + diphosphate + icosanoyl-CoA in the system. fatty-acid--CoA ligase (arachidate), cell envelope (EC 6.2.1.3), encoded by KQC40859.1 or KQC41996.1 or KQC43218.1. Reaction included by getModelFromHomology
- ATP + CoA + behenate <-> AMP + diphosphate + docosanoyl-CoA in the system. fatty-acid--CoA ligase (behenate), cell envelope (EC 6.2.1.3), encoded by KQC40859.1 or KQC41996.1 or KQC43218.1 or KQC45457.1. Reaction included by getModelFromHomology
- ATP + CoA + lignoceric acid <-> AMP + diphosphate + tetracosanoyl-CoA in the system. fatty-acid--CoA ligase (lignoceric acid), cell envelope (EC 6.2.1.3), encoded by KQC40859.1 or KQC41996.1 or KQC43218.1 or KQC45457.1. Reaction included by getModelFromHomology
- ATP + cerotic acid + CoA <-> AMP + diphosphate + hexacosanoyl-CoA in the system. fatty-acid--CoA ligase (cerotic acid), cell envelope (EC 6.2.1.3), encoded by KQC40859.1 or KQC41996.1 or KQC43218.1 or KQC45457.1. Reaction included by getModelFromHomology

Subsystem: Fatty acid biosynthesis